Alanine, aspartate and glutamate metabolism - Francisella tularensis subsp. holarctica LVS
KEGG pathway ftl00250
Organism: Francisella tularensis subsp. holarctica LVS (Prokaryotes > Bacteria > other Gammaproteobacteria > Francisella)
Projected from a reference pathway through KEGG orthologs, so not all of it need apply to this organism.
Class: Metabolism > Amino acid metabolism

Reactions
  L-Glutamate => 4-Aminobutanoate. L-Glutamate <=> 4-Aminobutanoate + CO2 (R00261, EC 4.1.1.15). Catalysed by glutamate decarboxylase: FTL_1863.
  L-Glutamate <=> Ammonia + 2-Oxoglutarate. L-Glutamate + NADP+ + H2O <=> 2-Oxoglutarate + Ammonia + NADPH + H+ (R00248, EC 1.4.1.4). Catalysed by glutamate dehydrogenase (NADP+): FTL_0269.
  L-Glutamate => L-Glutamine. ATP + L-Glutamate + Ammonia <=> ADP + Orthophosphate + L-Glutamine (R00253, EC 6.3.1.2). Catalysed by glutamine synthetase: FTL_1899.
  L-Glutamine => Ammonia + L-Glutamate. L-Glutamine + H2O <=> L-Glutamate + Ammonia (R00256, EC 3.5.1.2, 6.3.5.5). Catalysed by glutaminase: FTL_1900; carbamoyl-phosphate synthase large subunit: FTL_0029; carbamoyl-phosphate synthase small subunit: FTL_0030.
  L-Glutamine => Carbamoyl phosphate. 2 ATP + L-Glutamine + HCO3- + H2O <=> 2 ADP + Orthophosphate + L-Glutamate + Carbamoyl phosphate (R00575, EC 6.3.5.5). Catalysed by carbamoyl-phosphate synthase large subunit: FTL_0029; carbamoyl-phosphate synthase small subunit: FTL_0030.
  2-Oxoglutaramate => 2-Oxoglutarate. 2-Oxoglutaramate + H2O <=> 2-Oxoglutarate + Ammonia (R00269, EC 3.5.1.3). Catalysed by omega-amidase: FTL_0644.
  L-Glutamine => D-Glucosamine 6-phosphate. L-Glutamine + D-Fructose 6-phosphate <=> L-Glutamate + D-Glucosamine 6-phosphate (R00768, EC 2.6.1.16). Catalysed by glutamine---fructose-6-phosphate transaminase (isomerizing): FTL_0864, FTL_0454.
  L-Glutamine => 5-Phosphoribosylamine. 5-Phosphoribosylamine + Diphosphate + L-Glutamate <=> L-Glutamine + 5-Phospho-alpha-D-ribose 1-diphosphate + H2O (R01072, EC 2.4.2.14). Catalysed by amidophosphoribosyltransferase: FTL_1861.
  (S)-1-Pyrroline-5-carboxylate <=> L-Glutamate. (S)-1-Pyrroline-5-carboxylate + NAD+ + 2 H2O <=> L-Glutamate + NADH + H+ (R00707, EC 1.2.1.88). Catalysed by RHH-type transcriptional regulator, proline utilization regulon repressor / proline dehydrogenase / delta 1-pyrroline-5-carboxylate dehydrogenase: FTL_0805.
  (S)-1-Pyrroline-5-carboxylate <=> L-Glutamate. (S)-1-Pyrroline-5-carboxylate + NADP+ + 2 H2O <=> L-Glutamate + NADPH + H+ (R00708, EC 1.2.1.88). Catalysed by RHH-type transcriptional regulator, proline utilization regulon repressor / proline dehydrogenase / delta 1-pyrroline-5-carboxylate dehydrogenase: FTL_0805.
  2-Oxosuccinamate => Oxaloacetate. 2-Oxosuccinamate + H2O <=> Oxaloacetate + Ammonia (R00348, EC 3.5.1.3). Catalysed by omega-amidase: FTL_0644.
  L-Aspartate <=> Oxaloacetate. L-Aspartate + 2-Oxoglutarate <=> Oxaloacetate + L-Glutamate (R00355, EC 2.6.1.1). Catalysed by aspartate aminotransferase: FTL_0789, FTL_0387.
  L-Aspartate => Oxaloacetate. L-Aspartate + H2O + Oxygen <=> Oxaloacetate + Ammonia + Hydrogen peroxide (R00357, EC 1.4.3.16). Catalysed by L-aspartate oxidase: FTL_1388.
  L-Aspartate => L-Alanine. L-Aspartate <=> L-Alanine + CO2 (R00397, EC 4.1.1.12). Catalysed by aspartate 4-decarboxylase: FTL_0320.
  L-Asparagine => L-Aspartate. L-Asparagine + H2O <=> L-Aspartate + Ammonia (R00485, EC 3.5.1.1). Catalysed by L-asparaginase: FTL_0855, FTL_1600; L-asparaginase / beta-aspartyl-peptidase: FTL_1418.
  L-Aspartate <=> L-Asparagine. ATP + L-Aspartate + L-Glutamine + H2O <=> AMP + Diphosphate + L-Asparagine + L-Glutamate (R00578, EC 6.3.5.4). Catalysed by asparagine synthase (glutamine-hydrolysing): FTL_0600.
  L-Aspartate => N6-(1,2-Dicarboxyethyl)-AMP. GTP + IMP + L-Aspartate <=> GDP + Orthophosphate + N6-(1,2-Dicarboxyethyl)-AMP (R01135, EC 6.3.4.4). Catalysed by adenylosuccinate synthase: FTL_1930.
  N6-(1,2-Dicarboxyethyl)-AMP => Fumarate. N6-(1,2-Dicarboxyethyl)-AMP <=> Fumarate + AMP (R01083, EC 4.3.2.2). Catalysed by adenylosuccinate lyase: FTL_1850.
  L-Aspartate => N-Carbamoyl-L-aspartate. Carbamoyl phosphate + L-Aspartate <=> Orthophosphate + N-Carbamoyl-L-aspartate (R01397, EC 2.1.3.2). Catalysed by aspartate carbamoyltransferase catalytic subunit: FTL_0028.
